One subsystem of 1224745.3.PATRIC.KEGGprot.bhi (csbl/cdifficile_diet_interactions), a genome-scale metabolic model of an organism or community that the file does not name: 12 reactions and 38 genes.
The model file names no subsystems; reactions are grouped by the subsystem or pathway that their identifiers have in BiGG, VMH, KEGG or MetaCyc, so a group may be only a fragment of its pathway.
Identifiers like cdf:CD630_32290 are KEGG genes, often of other species, which seem to stand in for this genome's matching genes.

1. (S)-2,3,4,5-tetrahydropyridine-2,6-dicarboxylate:NAD(P)+ oxidoreductase, EC 1.3.1.26
   tetrahydrodipicolinate + NAD ⇌ Dihydrodipicolinate + NADH + H+  (cytosol)
   Genes: cdf:CD630_32290 or cdf:CD630_32260

2. (S)-2,3,4,5-tetrahydropyridine-2,6-dicarboxylate:NAD(P)+ oxidoreductase, EC 1.3.1.26
   NADP + tetrahydrodipicolinate ⇌ NADPH + H+ + Dihydrodipicolinate  (cytosol)
   Genes: cdf:CD630_32290 or cdf:CD630_32260

3. N-Succinyl-LL-2,6-diaminoheptanedioate amidohydrolase, EC 3.5.1.18
   N-Succinyl-L-2,6-diaminopimelate + H2O ⇌ Succinate + LL-2,6-Diaminopimelate  (cytosol)
   Genes: bsj:UP17_02535 or cdc:CD196_1852 or tli:Tlie_0019 or pub:SAR11_0462 or puf:UFO1_1051 or cdf:CD630_02910 or jeh:EJN90_09380 or plx:CW734_04390 or pdc:CDIF630_00257 or lacy:A4V08_35160

4. N6-Acetyl-LL-2,6-diaminoheptanedioate amidohydrolase, EC 3.5.1.47
   N-acetyl-LL-2,6-diaminopimelate + H2O ⇌ LL-2,6-Diaminopimelate + Acetate  (cytosol)
   Genes: mpz:Marpi_0578 or cdf:CD630_32210

5. DAPE, EC 5.1.1.7
   LL-2,6-Diaminopimelate ⇌ meso-2,6-Diaminopimelate  (cytosol)
   Genes: cdc:CD196_2430

6. Udp-N-Acetylmuramoyl-L-Alanyl-D-Glutamate:(L)-Meso-2,6-Diaminoheptanedioate Gamma-Ligase (Adp-Forming), EC 6.3.2.13
   meso-2,6-Diaminopimelate + UDP-N-acetylmuramoyl-L-alanyl-D-glutamate + ATP → UDP-N-acetylmuramoyl-L-alanyl-D-gamma-glutamyl-meso-2-6-diaminopimelate + ADP + Phosphate + H+  (cytosol)
   Genes: cdc:CD196_2505 or smur:BWP33_05770

7. UDP-N-acetylmuramoyl-L-alanyl-D-glutamyl-meso-2,6-diaminopimeloyl-D-alanyl-D-alanine synthetase, EC 6.3.2.10, 6.3.2.15
   Ala-Ala + ATP + UDP-N-acetylmuramoyl-L-alanyl-D-gamma-glutamyl-meso-2-6-diaminopimelate ⇌ ADP + Phosphate + H+ + UDP-N-acetylmuramoyl-L-alanyl-D-glutamyl-6-carboxy-L-lysyl-D-alanyl- D-alanine  (cytosol)
   Genes: cdf:CD630_26550 or thu:AC731_011185 or halk:CUU95_12670 or dsf:UWK_01734

8. DAP-decarboxylase, EC 4.1.1.20
   H+ + meso-2,6-Diaminopimelate → CO2 + L-Lysine  (cytosol)
   Genes: cdc:CD196_1917 or caer:CSV91_01285 or cdf:CD630_18080

9. 2-Aminoadipic Aminotransferase, EC 2.6.1.39
   L-2-Aminoadipate + 2-Oxoglutarate ⇌ 2-Oxoadipate + L-Glutamate  (cytosol)
   Genes: meg:DKB62_08340 or cdf:CD630_36640 or pdc:CDIF630_02666 or aoe:Clos_1183 or cck:Ccar_08480 or dai:Desaci_2415 or cdrk:B9W14_12950 or dgi:Desgi_0526 or roc:HF520_02675 or mas:Mahau_2250 or cad:Curi_c14420

10. N-Succinyl-L-2,6-Diaminoheptanedioate:2-Oxoglutarate Amino-Transferase, EC 2.6.1.17
   2-Oxoglutarate + N-Succinyl-L-2,6-diaminopimelate ⇌ N-Succinyl-L-2-amino-6-oxopimelate + L-Glutamate  (cytosol)
   Genes: cdc:CD196_1901

11. Succinyl-Coa:2,3,4,5-Tetrahydropyridine-2,6-Dicarboxylate N-Succinyltransferase, EC 2.3.1.117
   H2O + Succinyl-CoA + tetrahydrodipicolinate ⇌ N-Succinyl-L-2-amino-6-oxopimelate + CoA  (cytosol)
   Genes: cdf:CD630_32270

12. Homocitrate Synthase, EC 2.3.3.14, 4.1.3.21
   H2O + Acetyl-CoA + 2-Oxoglutarate → Homocitrate + CoA + H+  (cytosol)
   Genes: cdc:CD196_0781

Subsystem: Lysine biosynthesis